SRR9222178.asm1 (Gibbons-Lab/2021_microbiome_course_data): Purine metabolism
Organism: an organism or community that the file does not name
7 reactions and 5 genes.
The model file names no subsystems; reactions are grouped by the subsystem or pathway that their identifiers have in BiGG, VMH, KEGG or MetaCyc, so a group may be only a fragment of its pathway.

1. AP3S
   ADP + ATP + 4 H+ → P1,P3-Bis(5-adenosyl) triphosphate + Diphosphate  (cytosol)
   Genes: k141_76_72

2. TPHAP
   H2O + P1,P3-Bis(5-adenosyl) triphosphate → ADP + AMP + 5 H+  (cytosol)

3. Deoxyguanosine kinase, EC 2.7.1.113, 2.7.1.145, 2.7.1.74
   ATP + Deoxyguanosine → ADP + DGMP + H+  (cytosol)
   Genes: k141_78_101

4. GDPDPKE
   ATP + GTP + 6 H+ → AMP + PppGpp  (cytosol)
   Genes: k141_78_103

5. GDTPR
   H2O + PppGpp → 8 H+ + Phosphate + Guanosine 3',5'-bis(diphosphate)  (cytosol)
   Genes: k141_0_38

6. PPGPPDPE
   H2O + PppGpp → GTP + 7 H+ + Diphosphate  (cytosol)
   Genes: k141_78_103

7. Nucleoside diphosphate kinase  ATPIDP, EC 2.7.4.6
   ATP + IDP ⇌ ADP + ITP  (cytosol)
   Genes: k141_131_17

Genes: k141_76_72, k141_78_101, k141_78_103, k141_0_38, k141_131_17